SRR9274652.asm1 (Gibbons-Lab/2021_microbiome_course_data): Metabolite Repair
Organism: an organism or community that the file does not name
8 reactions and 2 genes.
The model file names no subsystems; reactions are grouped by the subsystem or pathway that their identifiers have in BiGG, VMH, KEGG or MetaCyc, so a group may be only a fragment of its pathway.

1. NADH hydratase (NADHHR)
   H2O + Nicotinamide adenine dinucleotide - reduced -> (R)-NADHX  (cytosol)
   Genes: k141_28_169 (can also be spontaneous)

2. NADHX epimerase (NADHXE)
   Adenosine 5'-(3-{5-[(2S)-5-carbamoyl-2-hydroxy-3,4-dihydropyridin-1-yl]-5-deoxy-?-D-ribofuranosyl} dihydrogen diphosphate) <-> (R)-NADHX  (cytosol)
   Genes: k141_29_182

3. NADH hydratase (NADHHS)
   H2O + Nicotinamide adenine dinucleotide - reduced -> Adenosine 5'-(3-{5-[(2S)-5-carbamoyl-2-hydroxy-3,4-dihydropyridin-1-yl]-5-deoxy-?-D-ribofuranosyl} dihydrogen diphosphate)  (cytosol)
   Genes: k141_28_169 (can also be spontaneous)

4. NADHX dehydratase (NADHXD)
   ADP + Adenosine 5'-(3-{5-[(2S)-5-carbamoyl-2-hydroxy-3,4-dihydropyridin-1-yl]-5-deoxy-?-D-ribofuranosyl} dihydrogen diphosphate) -> AMP + H+ + Nicotinamide adenine dinucleotide - reduced + Phosphate  (cytosol)
   Genes: k141_29_182

5. NADPH hydratase (NADPHHR)
   H2O + Nicotinamide adenine dinucleotide phosphate - reduced -> (R)-NADPHX  (cytosol)
   Genes: k141_28_169 (can also be spontaneous)

6. NADPHX epimerase (NADPHXE)
   (R)-NADPHX <-> (S)-NADPHX  (cytosol)
   Genes: k141_29_182

7. NADPHX dehydratase (NADPHXD)
   ADP + (S)-NADPHX -> AMP + H+ + Nicotinamide adenine dinucleotide phosphate - reduced + Phosphate  (cytosol)
   Genes: k141_29_182

8. NADPH hydratase (NADPHHS)
   H2O + Nicotinamide adenine dinucleotide phosphate - reduced -> (S)-NADPHX  (cytosol)
   Genes: k141_28_169 (can also be spontaneous)

Genes: k141_28_169, k141_29_182